A KEGG organism pathway
Organism: Corynebacterium diphtheriae PW8 (Prokaryotes > Bacteria > Actinomycetota > Corynebacterium)
Genes are placed on KEGG's reference pathway by orthology. The organism may not use every step.

Reactions
- 5-Oxopentanoate <=> Glutarate. 5-Oxopentanoate + NAD+ + H2O <=> Glutarate + NADH + H+ (R02401, EC 1.2.1.20). Catalysed by succinate-semialdehyde dehydrogenase / glutarate-semialdehyde dehydrogenase: CDPW8_0805, CDPW8_2311.
- Enzyme N6-(dihydrolipoyl)lysine => Enzyme N6-(lipoyl)lysine. Enzyme N6-(dihydrolipoyl)lysine + NAD+ <=> Enzyme N6-(lipoyl)lysine + NADH + H+ (R07618, EC 1.8.1.4). Catalysed by dihydrolipoyl dehydrogenase: lpd (CDPW8_0369).

This pathway is Lysine degradation - Corynebacterium diphtheriae PW8.
KEGG pathway cdw00310
Class: Metabolism > Amino acid metabolism
